One subsystem of Post-synaptic neuron GSMM (SchroederLabWSU/ecMMU1868-TPS), a genome-scale metabolic model of Mus musculus: 2837 reactions and 84 genes (part 7 of 19).

1056. Carnitine O-Palmitoyltransferase
   10Z,13Z,16Z-Docosatrienoyl Coenzyme A + L-Carnitine + 0.0469575 prot_A8ASF5 → 10Z,13Z,16Z-Docosatrienoylcarnitine + CoA  (cytoplasm)
   Genes: Cpt1a

1057. Carnitine O-Palmitoyltransferase (reversible)
   10Z,13Z,16Z-Docosatrienoylcarnitine + CoA + 0.0469575 prot_A8ASF5 → 10Z,13Z,16Z-Docosatrienoyl Coenzyme A + L-Carnitine  (cytoplasm)
   Genes: Cpt1a

1058. Palmitoyl Coenzyme A Hydrolase
   10Z,13Z,16Z-Docosatrienoyl Coenzyme A + H2O + 0.0101073 prot_G8DXH6 → 10Z,13Z,16Z-Docosatriynoic Acid + CoA + H+  (cytoplasm)
   Genes: Acot7

1059. Palmitoyl Coenzyme A Hydrolase
   10Z,13Z,16Z-Docosatrienoyl Coenzyme A + H2O + 0.154952 prot_Q6P2K2 → 10Z,13Z,16Z-Docosatriynoic Acid + CoA + H+  (cytoplasm)
   Genes: Acot2

1060. Palmitoyl Coenzyme A Hydrolase
   10Z,13Z,16Z-Docosatrienoyl Coenzyme A + H2O + 0.145091 prot_Q91X34 → 10Z,13Z,16Z-Docosatriynoic Acid + CoA + H+  (cytoplasm)
   Genes: Baat

1061. Palmitoyl Coenzyme A Hydrolase
   10Z,13Z,16Z-Docosatrienoyl Coenzyme A + H2O + 0.0567167 prot_A0A1Y7VK62 → 10Z,13Z,16Z-Docosatriynoic Acid + CoA + H+  (cytoplasm)
   Genes: Acot4

1062. Palmitoyl Coenzyme A Hydrolase
   10Z,13Z,16Z-Docosatrienoyl Coenzyme A + H2O + 0.0973861 prot_A0A1Y7VMZ4 → 10Z,13Z,16Z-Docosatriynoic Acid + CoA + H+  (cytoplasm)
   Genes: Acot3

1063. Palmitoyl Coenzyme A Hydrolase
   10Z,13Z,16Z-Docosatrienoyl Coenzyme A + H2O + 0.145987 prot_B2RTE4 → 10Z,13Z,16Z-Docosatriynoic Acid + CoA + H+  (cytoplasm)
   Genes: Acot6

1064. Carnitine O-Palmitoyltransferase
   10Z,13Z,16Z-Docosatrienoyl Coenzyme A + L-Carnitine + 0.540558 prot_A0A1D5RLH1 → 10Z,13Z,16Z-Docosatrienoylcarnitine + CoA  (cytoplasm)
   Genes: Cpt1c

1065. Carnitine O-Palmitoyltransferase (reversible)
   10Z,13Z,16Z-Docosatrienoylcarnitine + CoA + 0.436896 prot_A0A1D5RLH1 → 10Z,13Z,16Z-Docosatrienoyl Coenzyme A + L-Carnitine  (cytoplasm)
   Genes: Cpt1c

1066. Carnitine O-Palmitoyltransferase
   10Z,13Z,16Z-Docosatrienoyl Coenzyme A + L-Carnitine + 0.0468729 prot_Q3UIM5 → 10Z,13Z,16Z-Docosatrienoylcarnitine + CoA  (cytoplasm)
   Genes: Cpt1b

1067. Carnitine O-Palmitoyltransferase (reversible)
   10Z,13Z,16Z-Docosatrienoylcarnitine + CoA + 0.0468729 prot_Q3UIM5 → 10Z,13Z,16Z-Docosatrienoyl Coenzyme A + L-Carnitine  (cytoplasm)
   Genes: Cpt1b

1068. RE3168 (reversible)
   10Z,13Z,16Z-Docosatrienoyl Coenzyme A + NADP+ + 0.910841 prot_standard → Trans,Cis,Cis,Cis-2,10,13,16-Docosatetraenoyl Coenzyme A + H+ + NADPH  (cytoplasm)

1069. RE3167 (reversible)
   Trans,Cis,Cis,Cis-2,10,13,16-Docosatetraenoyl Coenzyme A + H2O + 0.910841 prot_standard → 3(S)-Hydroxy-10,13,16-All-Cis-Docosatrienoyl Coenzyme A  (cytoplasm)

1070. RE3166 (reversible)
   3(S)-Hydroxy-10,13,16-All-Cis-Docosatrienoyl Coenzyme A + NADP+ + 0.910841 prot_standard → 3-Oxo-Docosa-Cis,Cis,Cis-10,13,16-Trienoyl Coenzyme A + H+ + NADPH  (cytoplasm)

1071. RE3166
   3-Oxo-Docosa-Cis,Cis,Cis-10,13,16-Trienoyl Coenzyme A + H+ + NADPH + 0.910841 prot_standard → 3(S)-Hydroxy-10,13,16-All-Cis-Docosatrienoyl Coenzyme A + NADP+  (cytoplasm)

1072. RE3167
   3(S)-Hydroxy-10,13,16-All-Cis-Docosatrienoyl Coenzyme A + 0.910841 prot_standard → Trans,Cis,Cis,Cis-2,10,13,16-Docosatetraenoyl Coenzyme A + H2O  (cytoplasm)

1073. RE3168
   Trans,Cis,Cis,Cis-2,10,13,16-Docosatetraenoyl Coenzyme A + H+ + NADPH + 0.910841 prot_standard → 10Z,13Z,16Z-Docosatrienoyl Coenzyme A + NADP+  (cytoplasm)

1074. Carnitine fatty-acyl transferase
   L-Carnitine + Heptadecanoyl Coenzyme A + 0.0468729 prot_Q3UIM5 → CoA + Heptadecanoylcarnitine  (cytoplasm)
   Genes: Cpt1b

1075. Carnitine fatty-acyl transferase (reversible)
   CoA + Heptadecanoylcarnitine + 0.0468729 prot_Q3UIM5 → L-Carnitine + Heptadecanoyl Coenzyme A  (cytoplasm)
   Genes: Cpt1b

1076. Carnitine fatty-acyl transferase
   L-Carnitine + Heptadecanoyl Coenzyme A + 0.0469575 prot_A8ASF5 → CoA + Heptadecanoylcarnitine  (cytoplasm)
   Genes: Cpt1a

1077. Carnitine fatty-acyl transferase (reversible)
   CoA + Heptadecanoylcarnitine + 0.0469575 prot_A8ASF5 → L-Carnitine + Heptadecanoyl Coenzyme A  (cytoplasm)
   Genes: Cpt1a

1078. Carnitine fatty-acyl transferase
   L-Carnitine + Heptadecanoyl Coenzyme A + 0.540558 prot_A0A1D5RLH1 → CoA + Heptadecanoylcarnitine  (cytoplasm)
   Genes: Cpt1c

1079. Carnitine fatty-acyl transferase (reversible)
   CoA + Heptadecanoylcarnitine + 0.598714 prot_A0A1D5RLH1 → L-Carnitine + Heptadecanoyl Coenzyme A  (cytoplasm)
   Genes: Cpt1c

1080. Carnitine O-palmitoyltransferase
   L-Carnitine + (6Z,9Z)-Octadecadienoyl Coenzyme A + 0.0468729 prot_Q3UIM5 → CoA + 6Z,9Z-Octadecadienoylcarnitine  (cytoplasm)
   Genes: Cpt1b

1081. Carnitine O-palmitoyltransferase (reversible)
   CoA + 6Z,9Z-Octadecadienoylcarnitine + 0.0468729 prot_Q3UIM5 → L-Carnitine + (6Z,9Z)-Octadecadienoyl Coenzyme A  (cytoplasm)
   Genes: Cpt1b

1082. Carnitine O-palmitoyltransferase
   L-Carnitine + (6Z,9Z)-Octadecadienoyl Coenzyme A + 0.540558 prot_A0A1D5RLH1 → CoA + 6Z,9Z-Octadecadienoylcarnitine  (cytoplasm)
   Genes: Cpt1c

1083. Carnitine O-palmitoyltransferase (reversible)
   CoA + 6Z,9Z-Octadecadienoylcarnitine + 0.598714 prot_A0A1D5RLH1 → L-Carnitine + (6Z,9Z)-Octadecadienoyl Coenzyme A  (cytoplasm)
   Genes: Cpt1c

1084. Carnitine O-palmitoyltransferase
   L-Carnitine + (6Z,9Z)-Octadecadienoyl Coenzyme A + 0.0469575 prot_A8ASF5 → CoA + 6Z,9Z-Octadecadienoylcarnitine  (cytoplasm)
   Genes: Cpt1a

1085. Carnitine O-palmitoyltransferase (reversible)
   CoA + 6Z,9Z-Octadecadienoylcarnitine + 0.0469575 prot_A8ASF5 → L-Carnitine + (6Z,9Z)-Octadecadienoyl Coenzyme A  (cytoplasm)
   Genes: Cpt1a

1086. Carnitine O-palmitoyltransferase
   L-Carnitine + Linoleic Coenzyme A + 0.0468729 prot_Q3UIM5 → CoA + Linoleyl Carnitine  (cytoplasm)
   Genes: Cpt1b

1087. Carnitine O-palmitoyltransferase (reversible)
   CoA + Linoleyl Carnitine + 0.0468729 prot_Q3UIM5 → L-Carnitine + Linoleic Coenzyme A  (cytoplasm)
   Genes: Cpt1b

1088. Carnitine O-palmitoyltransferase
   L-Carnitine + Linoleic Coenzyme A + 0.540558 prot_A0A1D5RLH1 → CoA + Linoleyl Carnitine  (cytoplasm)
   Genes: Cpt1c

1089. Carnitine O-palmitoyltransferase (reversible)
   CoA + Linoleyl Carnitine + 0.461537 prot_A0A1D5RLH1 → L-Carnitine + Linoleic Coenzyme A  (cytoplasm)
   Genes: Cpt1c

1090. Carnitine O-palmitoyltransferase
   L-Carnitine + Linoleic Coenzyme A + 0.0469575 prot_A8ASF5 → CoA + Linoleyl Carnitine  (cytoplasm)
   Genes: Cpt1a

1091. Carnitine O-palmitoyltransferase (reversible)
   CoA + Linoleyl Carnitine + 0.0469575 prot_A8ASF5 → L-Carnitine + Linoleic Coenzyme A  (cytoplasm)
   Genes: Cpt1a

1092. Carnitine O-palmitoyltransferase
   L-Carnitine + Alpha-Linolenoyl Coenzyme A + 0.0468729 prot_Q3UIM5 → CoA + Alpha-Linolenyl Carnitine  (cytoplasm)
   Genes: Cpt1b

1093. Carnitine O-palmitoyltransferase (reversible)
   CoA + Alpha-Linolenyl Carnitine + 0.0468729 prot_Q3UIM5 → L-Carnitine + Alpha-Linolenoyl Coenzyme A  (cytoplasm)
   Genes: Cpt1b

1094. Carnitine O-palmitoyltransferase
   L-Carnitine + Alpha-Linolenoyl Coenzyme A + 0.540558 prot_A0A1D5RLH1 → CoA + Alpha-Linolenyl Carnitine  (cytoplasm)
   Genes: Cpt1c

1095. Carnitine O-palmitoyltransferase (reversible)
   CoA + Alpha-Linolenyl Carnitine + 0.598714 prot_A0A1D5RLH1 → L-Carnitine + Alpha-Linolenoyl Coenzyme A  (cytoplasm)
   Genes: Cpt1c

1096. Carnitine O-palmitoyltransferase
   L-Carnitine + Alpha-Linolenoyl Coenzyme A + 0.0469575 prot_A8ASF5 → CoA + Alpha-Linolenyl Carnitine  (cytoplasm)
   Genes: Cpt1a

1097. Carnitine O-palmitoyltransferase (reversible)
   CoA + Alpha-Linolenyl Carnitine + 0.0469575 prot_A8ASF5 → L-Carnitine + Alpha-Linolenoyl Coenzyme A  (cytoplasm)
   Genes: Cpt1a

1098. Carnitine O-palmitoyltransferase
   L-Carnitine + Gamma-Linolenoyl Coenzyme A + 0.0468729 prot_Q3UIM5 → CoA + Gamma-Linolenoylcarnitine  (cytoplasm)
   Genes: Cpt1b

1099. Carnitine O-palmitoyltransferase (reversible)
   CoA + Gamma-Linolenoylcarnitine + 0.0468729 prot_Q3UIM5 → L-Carnitine + Gamma-Linolenoyl Coenzyme A  (cytoplasm)
   Genes: Cpt1b

1100. Carnitine O-palmitoyltransferase
   L-Carnitine + Gamma-Linolenoyl Coenzyme A + 0.540558 prot_A0A1D5RLH1 → CoA + Gamma-Linolenoylcarnitine  (cytoplasm)
   Genes: Cpt1c

1101. Carnitine O-palmitoyltransferase (reversible)
   CoA + Gamma-Linolenoylcarnitine + 0.598714 prot_A0A1D5RLH1 → L-Carnitine + Gamma-Linolenoyl Coenzyme A  (cytoplasm)
   Genes: Cpt1c

1102. Carnitine O-palmitoyltransferase
   L-Carnitine + Gamma-Linolenoyl Coenzyme A + 0.0469575 prot_A8ASF5 → CoA + Gamma-Linolenoylcarnitine  (cytoplasm)
   Genes: Cpt1a

1103. Carnitine O-palmitoyltransferase (reversible)
   CoA + Gamma-Linolenoylcarnitine + 0.0469575 prot_A8ASF5 → L-Carnitine + Gamma-Linolenoyl Coenzyme A  (cytoplasm)
   Genes: Cpt1a

1104. Transport of 11-Octadecenoyl Carnitine into the Mitochondrial Matrix
   L-Carnitine + 11-Octadecenoyl Coenzyme A + 0.0469575 prot_A8ASF5 → CoA + 11-Octadecenoyl Carnitine  (cytoplasm)
   Genes: Cpt1a

1105. Transport of 11-Octadecenoyl Carnitine into the Mitochondrial Matrix (reversible)
   CoA + 11-Octadecenoyl Carnitine + 0.0469575 prot_A8ASF5 → L-Carnitine + 11-Octadecenoyl Coenzyme A  (cytoplasm)
   Genes: Cpt1a

1106. Transport of 11-Octadecenoyl Carnitine into the Mitochondrial Matrix
   L-Carnitine + 11-Octadecenoyl Coenzyme A + 0.0468729 prot_Q3UIM5 → CoA + 11-Octadecenoyl Carnitine  (cytoplasm)
   Genes: Cpt1b

1107. Transport of 11-Octadecenoyl Carnitine into the Mitochondrial Matrix (reversible)
   CoA + 11-Octadecenoyl Carnitine + 0.0468729 prot_Q3UIM5 → L-Carnitine + 11-Octadecenoyl Coenzyme A  (cytoplasm)
   Genes: Cpt1b

1108. Transport of 11-Octadecenoyl Carnitine into the Mitochondrial Matrix
   L-Carnitine + 11-Octadecenoyl Coenzyme A + 0.540558 prot_A0A1D5RLH1 → CoA + 11-Octadecenoyl Carnitine  (cytoplasm)
   Genes: Cpt1c

1109. Transport of 11-Octadecenoyl Carnitine into the Mitochondrial Matrix (reversible)
   CoA + 11-Octadecenoyl Carnitine + 0.598714 prot_A0A1D5RLH1 → L-Carnitine + 11-Octadecenoyl Coenzyme A  (cytoplasm)
   Genes: Cpt1c

1110. Transport of Octadecenoyl Coenzyme A into Mitochondrial Matrix
   L-Carnitine + Octadecenoyl Coenzyme A + 0.0469575 prot_A8ASF5 → CoA + Octadecenoyl Carnitine (Hypothetical, Position Of Double Bond Unknown)  (cytoplasm)
   Genes: Cpt1a

1111. Transport of Octadecenoyl Coenzyme A into Mitochondrial Matrix
   Octadecenoyl Carnitine (Hypothetical, Position Of Double Bond Unknown) [cytoplasm] + 0.984743 prot_Q7TPW6 [cytoplasm] → Octadecenoyl Carnitine (Hypothetical, Position Of Double Bond Unknown) [mitochondrion]
   Genes: Slc25a20

1112. Transport of Octadecenoyl Coenzyme A into Mitochondrial Matrix (reversible)
   Octadecenoyl Carnitine (Hypothetical, Position Of Double Bond Unknown) [mitochondrion] + 0.984743 prot_Q7TPW6 [cytoplasm] → Octadecenoyl Carnitine (Hypothetical, Position Of Double Bond Unknown) [cytoplasm]
   Genes: Slc25a20

1113. Transport of Octadecenoyl Coenzyme A into Mitochondrial Matrix (reversible)
   CoA + Octadecenoyl Carnitine (Hypothetical, Position Of Double Bond Unknown) + 0.0469575 prot_A8ASF5 → L-Carnitine + Octadecenoyl Coenzyme A  (cytoplasm)
   Genes: Cpt1a

1114. Transport of Octadecenoyl Coenzyme A into Mitochondrial Matrix
   L-Carnitine + Octadecenoyl Coenzyme A + 0.0468729 prot_Q3UIM5 → CoA + Octadecenoyl Carnitine (Hypothetical, Position Of Double Bond Unknown)  (cytoplasm)
   Genes: Cpt1b

1115. Transport of Octadecenoyl Coenzyme A into Mitochondrial Matrix (reversible)
   CoA + Octadecenoyl Carnitine (Hypothetical, Position Of Double Bond Unknown) + 0.0468729 prot_Q3UIM5 → L-Carnitine + Octadecenoyl Coenzyme A  (cytoplasm)
   Genes: Cpt1b

1116. Transport of Octadecenoyl Coenzyme A into Mitochondrial Matrix
   L-Carnitine + Octadecenoyl Coenzyme A + 0.540558 prot_A0A1D5RLH1 → CoA + Octadecenoyl Carnitine (Hypothetical, Position Of Double Bond Unknown)  (cytoplasm)
   Genes: Cpt1c

1117. Transport of Octadecenoyl Coenzyme A into Mitochondrial Matrix (reversible)
   CoA + Octadecenoyl Carnitine (Hypothetical, Position Of Double Bond Unknown) + 0.598714 prot_A0A1D5RLH1 → L-Carnitine + Octadecenoyl Coenzyme A  (cytoplasm)
   Genes: Cpt1c

1118. Carnitine fatty-acyl transferase
   L-Carnitine + 0.0468729 prot_Q3UIM5 + Pentadecanoyl Coenzyme A → CoA + Pentadecanoylcarnitine  (cytoplasm)
   Genes: Cpt1b

1119. Carnitine fatty-acyl transferase (reversible)
   CoA + 0.0468729 prot_Q3UIM5 + Pentadecanoylcarnitine → L-Carnitine + Pentadecanoyl Coenzyme A  (cytoplasm)
   Genes: Cpt1b

1120. Carnitine fatty-acyl transferase
   L-Carnitine + 0.0469575 prot_A8ASF5 + Pentadecanoyl Coenzyme A → CoA + Pentadecanoylcarnitine  (cytoplasm)
   Genes: Cpt1a

1121. Carnitine fatty-acyl transferase (reversible)
   CoA + 0.0469575 prot_A8ASF5 + Pentadecanoylcarnitine → L-Carnitine + Pentadecanoyl Coenzyme A  (cytoplasm)
   Genes: Cpt1a

1122. Carnitine fatty-acyl transferase
   L-Carnitine + 0.540558 prot_A0A1D5RLH1 + Pentadecanoyl Coenzyme A → CoA + Pentadecanoylcarnitine  (cytoplasm)
   Genes: Cpt1c

1123. Carnitine fatty-acyl transferase (reversible)
   CoA + 0.598714 prot_A0A1D5RLH1 + Pentadecanoylcarnitine → L-Carnitine + Pentadecanoyl Coenzyme A  (cytoplasm)
   Genes: Cpt1c

1124. Carnitine fatty-acyl transferase
   R Total 3 Coenzyme A + L-Carnitine + 0.0468729 prot_Q3UIM5 → R Total 3 Carnitine + CoA  (cytoplasm)
   Genes: Cpt1b

1125. Carnitine fatty-acyl transferase (reversible)
   R Total 3 Carnitine + CoA + 0.0468729 prot_Q3UIM5 → R Total 3 Coenzyme A + L-Carnitine  (cytoplasm)
   Genes: Cpt1b

1126. Carnitine fatty-acyl transferase
   R Total 3 Coenzyme A + L-Carnitine + 0.0469575 prot_A8ASF5 → R Total 3 Carnitine + CoA  (cytoplasm)
   Genes: Cpt1a

1127. Carnitine fatty-acyl transferase (reversible)
   R Total 3 Carnitine + CoA + 0.0469575 prot_A8ASF5 → R Total 3 Coenzyme A + L-Carnitine  (cytoplasm)
   Genes: Cpt1a

1128. Carnitine fatty-acyl transferase
   R Total 3 Coenzyme A + L-Carnitine + 0.540558 prot_A0A1D5RLH1 → R Total 3 Carnitine + CoA  (cytoplasm)
   Genes: Cpt1c

1129. Carnitine fatty-acyl transferase (reversible)
   R Total 3 Carnitine + CoA + 0.598714 prot_A0A1D5RLH1 → R Total 3 Coenzyme A + L-Carnitine  (cytoplasm)
   Genes: Cpt1c

1130. Carnitine O-palmitoyltransferase
   L-Carnitine + 0.0468729 prot_Q3UIM5 + Stearidonoyl Coenzyme A → CoA + 6Z,9Z,12Z,15Z-Octadecatetraenoylcarnitine  (cytoplasm)
   Genes: Cpt1b

1131. Carnitine O-palmitoyltransferase (reversible)
   CoA + 0.0468729 prot_Q3UIM5 + 6Z,9Z,12Z,15Z-Octadecatetraenoylcarnitine → L-Carnitine + Stearidonoyl Coenzyme A  (cytoplasm)
   Genes: Cpt1b

1132. Carnitine O-palmitoyltransferase
   L-Carnitine + 0.457863 prot_A0A1D5RLH1 + Stearidonoyl Coenzyme A → CoA + 6Z,9Z,12Z,15Z-Octadecatetraenoylcarnitine  (cytoplasm)
   Genes: Cpt1c

1133. Carnitine O-palmitoyltransferase (reversible)
   CoA + 0.598714 prot_A0A1D5RLH1 + 6Z,9Z,12Z,15Z-Octadecatetraenoylcarnitine → L-Carnitine + Stearidonoyl Coenzyme A  (cytoplasm)
   Genes: Cpt1c

1134. Carnitine O-palmitoyltransferase
   L-Carnitine + 0.0469575 prot_A8ASF5 + Stearidonoyl Coenzyme A → CoA + 6Z,9Z,12Z,15Z-Octadecatetraenoylcarnitine  (cytoplasm)
   Genes: Cpt1a

1135. Carnitine O-palmitoyltransferase (reversible)
   CoA + 0.0469575 prot_A8ASF5 + 6Z,9Z,12Z,15Z-Octadecatetraenoylcarnitine → L-Carnitine + Stearidonoyl Coenzyme A  (cytoplasm)
   Genes: Cpt1a

1136. Carnitine O-palmitoyltransferase
   L-Carnitine + 0.0468729 prot_Q3UIM5 + (9Z,12Z,15Z,18Z,21Z)-Tetracosapentaenoyl Coenzyme A → CoA + 9Z,12Z,15Z,18Z,21Z-Tetracosapentaenoylcarnitine  (cytoplasm)
   Genes: Cpt1b

1137. Carnitine O-palmitoyltransferase (reversible)
   CoA + 0.0468729 prot_Q3UIM5 + 9Z,12Z,15Z,18Z,21Z-Tetracosapentaenoylcarnitine → L-Carnitine + (9Z,12Z,15Z,18Z,21Z)-Tetracosapentaenoyl Coenzyme A  (cytoplasm)
   Genes: Cpt1b

1138. Carnitine O-palmitoyltransferase
   L-Carnitine + 0.540558 prot_A0A1D5RLH1 + (9Z,12Z,15Z,18Z,21Z)-Tetracosapentaenoyl Coenzyme A → CoA + 9Z,12Z,15Z,18Z,21Z-Tetracosapentaenoylcarnitine  (cytoplasm)
   Genes: Cpt1c

1139. Carnitine O-palmitoyltransferase (reversible)
   CoA + 0.598714 prot_A0A1D5RLH1 + 9Z,12Z,15Z,18Z,21Z-Tetracosapentaenoylcarnitine → L-Carnitine + (9Z,12Z,15Z,18Z,21Z)-Tetracosapentaenoyl Coenzyme A  (cytoplasm)
   Genes: Cpt1c

1140. Carnitine O-palmitoyltransferase
   L-Carnitine + 0.0469575 prot_A8ASF5 + (9Z,12Z,15Z,18Z,21Z)-Tetracosapentaenoyl Coenzyme A → CoA + 9Z,12Z,15Z,18Z,21Z-Tetracosapentaenoylcarnitine  (cytoplasm)
   Genes: Cpt1a

1141. Carnitine O-palmitoyltransferase (reversible)
   CoA + 0.0469575 prot_A8ASF5 + 9Z,12Z,15Z,18Z,21Z-Tetracosapentaenoylcarnitine → L-Carnitine + (9Z,12Z,15Z,18Z,21Z)-Tetracosapentaenoyl Coenzyme A  (cytoplasm)
   Genes: Cpt1a

1142. Carnitine O-palmitoyltransferase
   L-Carnitine + 0.0468729 prot_Q3UIM5 + Tetracosa-6,9,12,15,18-All-Cis-Pentaenoyl Coenzyme A → CoA + 6Z,9Z,12Z,15Z,18Z-Tetracosapentaenoylcarnitine  (cytoplasm)
   Genes: Cpt1b

1143. Carnitine O-palmitoyltransferase (reversible)
   CoA + 0.0468729 prot_Q3UIM5 + 6Z,9Z,12Z,15Z,18Z-Tetracosapentaenoylcarnitine → L-Carnitine + Tetracosa-6,9,12,15,18-All-Cis-Pentaenoyl Coenzyme A  (cytoplasm)
   Genes: Cpt1b

1144. Carnitine O-palmitoyltransferase
   L-Carnitine + 0.540558 prot_A0A1D5RLH1 + Tetracosa-6,9,12,15,18-All-Cis-Pentaenoyl Coenzyme A → CoA + 6Z,9Z,12Z,15Z,18Z-Tetracosapentaenoylcarnitine  (cytoplasm)
   Genes: Cpt1c

1145. Carnitine O-palmitoyltransferase (reversible)
   CoA + 0.598714 prot_A0A1D5RLH1 + 6Z,9Z,12Z,15Z,18Z-Tetracosapentaenoylcarnitine → L-Carnitine + Tetracosa-6,9,12,15,18-All-Cis-Pentaenoyl Coenzyme A  (cytoplasm)
   Genes: Cpt1c

1146. Carnitine O-palmitoyltransferase
   L-Carnitine + 0.0469575 prot_A8ASF5 + Tetracosa-6,9,12,15,18-All-Cis-Pentaenoyl Coenzyme A → CoA + 6Z,9Z,12Z,15Z,18Z-Tetracosapentaenoylcarnitine  (cytoplasm)
   Genes: Cpt1a

1147. Carnitine O-palmitoyltransferase (reversible)
   CoA + 0.0469575 prot_A8ASF5 + 6Z,9Z,12Z,15Z,18Z-Tetracosapentaenoylcarnitine → L-Carnitine + Tetracosa-6,9,12,15,18-All-Cis-Pentaenoyl Coenzyme A  (cytoplasm)
   Genes: Cpt1a

1148. Carnitine O-palmitoyltransferase
   L-Carnitine + 0.0468729 prot_Q3UIM5 + (9Z,12Z,15Z,18Z)-Tetracosatetraenoyl Coenzyme A → CoA + 9Z,12Z,15Z,18Z-Tetracosatetraenoylcarnitine  (cytoplasm)
   Genes: Cpt1b

1149. Carnitine O-palmitoyltransferase (reversible)
   CoA + 0.0468729 prot_Q3UIM5 + 9Z,12Z,15Z,18Z-Tetracosatetraenoylcarnitine → L-Carnitine + (9Z,12Z,15Z,18Z)-Tetracosatetraenoyl Coenzyme A  (cytoplasm)
   Genes: Cpt1b

1150. Carnitine O-palmitoyltransferase
   L-Carnitine + 0.540558 prot_A0A1D5RLH1 + (9Z,12Z,15Z,18Z)-Tetracosatetraenoyl Coenzyme A → CoA + 9Z,12Z,15Z,18Z-Tetracosatetraenoylcarnitine  (cytoplasm)
   Genes: Cpt1c

1151. Carnitine O-palmitoyltransferase (reversible)
   CoA + 0.598714 prot_A0A1D5RLH1 + 9Z,12Z,15Z,18Z-Tetracosatetraenoylcarnitine → L-Carnitine + (9Z,12Z,15Z,18Z)-Tetracosatetraenoyl Coenzyme A  (cytoplasm)
   Genes: Cpt1c

1152. Carnitine O-palmitoyltransferase
   L-Carnitine + 0.0469575 prot_A8ASF5 + (9Z,12Z,15Z,18Z)-Tetracosatetraenoyl Coenzyme A → CoA + 9Z,12Z,15Z,18Z-Tetracosatetraenoylcarnitine  (cytoplasm)
   Genes: Cpt1a

1153. Carnitine O-palmitoyltransferase (reversible)
   CoA + 0.0469575 prot_A8ASF5 + 9Z,12Z,15Z,18Z-Tetracosatetraenoylcarnitine → L-Carnitine + (9Z,12Z,15Z,18Z)-Tetracosatetraenoyl Coenzyme A  (cytoplasm)
   Genes: Cpt1a

1154. Carnitine O-palmitoyltransferase
   L-Carnitine + 0.0468729 prot_Q3UIM5 + Eicosa-5,8,11,14,17-All-Cis-Pentaenoyl Coenzyme A → CoA + 5Z,8Z,11Z,14Z,17Z-Eicosapentaenoylcarnitine  (cytoplasm)
   Genes: Cpt1b

1155. Carnitine O-palmitoyltransferase (reversible)
   CoA + 0.0468729 prot_Q3UIM5 + 5Z,8Z,11Z,14Z,17Z-Eicosapentaenoylcarnitine → L-Carnitine + Eicosa-5,8,11,14,17-All-Cis-Pentaenoyl Coenzyme A  (cytoplasm)
   Genes: Cpt1b

1156. Carnitine O-palmitoyltransferase
   L-Carnitine + 0.540558 prot_A0A1D5RLH1 + Eicosa-5,8,11,14,17-All-Cis-Pentaenoyl Coenzyme A → CoA + 5Z,8Z,11Z,14Z,17Z-Eicosapentaenoylcarnitine  (cytoplasm)
   Genes: Cpt1c

1157. Carnitine O-palmitoyltransferase (reversible)
   CoA + 0.598714 prot_A0A1D5RLH1 + 5Z,8Z,11Z,14Z,17Z-Eicosapentaenoylcarnitine → L-Carnitine + Eicosa-5,8,11,14,17-All-Cis-Pentaenoyl Coenzyme A  (cytoplasm)
   Genes: Cpt1c

1158. Carnitine O-palmitoyltransferase
   L-Carnitine + 0.0469575 prot_A8ASF5 + Eicosa-5,8,11,14,17-All-Cis-Pentaenoyl Coenzyme A → CoA + 5Z,8Z,11Z,14Z,17Z-Eicosapentaenoylcarnitine  (cytoplasm)
   Genes: Cpt1a

1159. Carnitine O-palmitoyltransferase (reversible)
   CoA + 0.0469575 prot_A8ASF5 + 5Z,8Z,11Z,14Z,17Z-Eicosapentaenoylcarnitine → L-Carnitine + Eicosa-5,8,11,14,17-All-Cis-Pentaenoyl Coenzyme A  (cytoplasm)
   Genes: Cpt1a

1160. Carnitine O-palmitoyltransferase
   L-Carnitine + 0.0469575 prot_A8ASF5 + Myristoyl Coenzyme A → CoA + Tetradecenoylcarnitine(5)  (cytoplasm)
   Genes: Cpt1a

1161. Transport of myristoyl carnitine into extra cellular space
   Tetradecenoylcarnitine(5) [cytoplasm] → Tetradecenoylcarnitine(5) [extracellular]

1162. Carnitine O-palmitoyltransferase (reversible)
   CoA + 0.0469575 prot_A8ASF5 + Tetradecenoylcarnitine(5) → L-Carnitine + Myristoyl Coenzyme A  (cytoplasm)
   Genes: Cpt1a

1163. Carnitine O-palmitoyltransferase
   L-Carnitine + 0.0468729 prot_Q3UIM5 + Myristoyl Coenzyme A → CoA + Tetradecenoylcarnitine(5)  (cytoplasm)
   Genes: Cpt1b

1164. Carnitine O-palmitoyltransferase (reversible)
   CoA + 0.0468729 prot_Q3UIM5 + Tetradecenoylcarnitine(5) → L-Carnitine + Myristoyl Coenzyme A  (cytoplasm)
   Genes: Cpt1b

1165. Carnitine O-palmitoyltransferase
   L-Carnitine + 0.540558 prot_A0A1D5RLH1 + Myristoyl Coenzyme A → CoA + Tetradecenoylcarnitine(5)  (cytoplasm)
   Genes: Cpt1c

1166. Carnitine O-palmitoyltransferase (reversible)
   CoA + 0.598714 prot_A0A1D5RLH1 + Tetradecenoylcarnitine(5) → L-Carnitine + Myristoyl Coenzyme A  (cytoplasm)
   Genes: Cpt1c

1167. Carnitine O-palmitoyltransferase
   L-Carnitine + 0.0469575 prot_A8ASF5 + 11Z-Octadecenoyl Coenzyme A → CoA + Octadecenoylcarnitine(7)  (cytoplasm)
   Genes: Cpt1a

1168. Carnitine O-palmitoyltransferase (reversible)
   CoA + 0.0469575 prot_A8ASF5 + Octadecenoylcarnitine(7) → L-Carnitine + 11Z-Octadecenoyl Coenzyme A  (cytoplasm)
   Genes: Cpt1a

1169. Carnitine O-palmitoyltransferase
   L-Carnitine + 0.540558 prot_A0A1D5RLH1 + 11Z-Octadecenoyl Coenzyme A → CoA + Octadecenoylcarnitine(7)  (cytoplasm)
   Genes: Cpt1c

1170. Carnitine O-palmitoyltransferase (reversible)
   CoA + 0.598714 prot_A0A1D5RLH1 + Octadecenoylcarnitine(7) → L-Carnitine + 11Z-Octadecenoyl Coenzyme A  (cytoplasm)
   Genes: Cpt1c

1171. Carnitine O-palmitoyltransferase
   L-Carnitine + 0.0468729 prot_Q3UIM5 + 11Z-Octadecenoyl Coenzyme A → CoA + Octadecenoylcarnitine(7)  (cytoplasm)
   Genes: Cpt1b

1172. Carnitine O-palmitoyltransferase (reversible)
   CoA + 0.0468729 prot_Q3UIM5 + Octadecenoylcarnitine(7) → L-Carnitine + 11Z-Octadecenoyl Coenzyme A  (cytoplasm)
   Genes: Cpt1b

1173. Palmitoyl Coenzyme A:L-Carnitine O-Palmitoyltransferase
   L-Carnitine + H+ + Malonyl Coenzyme A + 0.0132414 prot_A2A8E7 + 0.0469575 prot_A8ASF5 → Malonyl-Carnitin + CoA  (cytoplasm)
   Genes: Cpt1a and Cpt2

1174. Palmitoyl Coenzyme A:L-Carnitine O-Palmitoyltransferase (reversible)
   Malonyl-Carnitin + CoA + 0.0132414 prot_A2A8E7 + 0.0469575 prot_A8ASF5 → L-Carnitine + H+ + Malonyl Coenzyme A  (cytoplasm)
   Genes: Cpt1a and Cpt2

1175. Active transport (reversible)
   L-Carnitine [cytoplasm] + Propanoyl Coenzyme A [mitochondrion] → L-Carnitine [mitochondrion] + Propanoyl Coenzyme A [cytoplasm]

1176. Heptadecanoate transport into the mitochondria (reversible)
   L-Carnitine [mitochondrion] + Heptadecanoyl Coenzyme A [mitochondrion] + 0.0132414 prot_A2A8E7 [cytoplasm] → CoA [mitochondrion] + Heptadecanoylcarnitine [mitochondrion]
   Genes: Cpt2

1177. Heptadecanoate transport into the mitochondria
   CoA [mitochondrion] + Heptadecanoylcarnitine [mitochondrion] + 0.0132414 prot_A2A8E7 [cytoplasm] → L-Carnitine [mitochondrion] + Heptadecanoyl Coenzyme A [mitochondrion]
   Genes: Cpt2

1178. Carnitine transferase (reversible)
   L-Carnitine [mitochondrion] + (6Z,9Z)-Octadecadienoyl Coenzyme A [mitochondrion] + 0.0132414 prot_A2A8E7 [cytoplasm] → CoA [mitochondrion] + 6Z,9Z-Octadecadienoylcarnitine [mitochondrion]
   Genes: Cpt2

1179. Carnitine transferase
   CoA [mitochondrion] + 6Z,9Z-Octadecadienoylcarnitine [mitochondrion] + 0.0132414 prot_A2A8E7 [cytoplasm] → L-Carnitine [mitochondrion] + (6Z,9Z)-Octadecadienoyl Coenzyme A [mitochondrion]
   Genes: Cpt2

1180. Carnitine transferase (reversible)
   L-Carnitine [mitochondrion] + Linoleic Coenzyme A [mitochondrion] + 0.0132414 prot_A2A8E7 [cytoplasm] → CoA [mitochondrion] + Linoleyl Carnitine [mitochondrion]
   Genes: Cpt2

1181. Carnitine transferase
   CoA [mitochondrion] + Linoleyl Carnitine [mitochondrion] + 0.0132414 prot_A2A8E7 [cytoplasm] → L-Carnitine [mitochondrion] + Linoleic Coenzyme A [mitochondrion]
   Genes: Cpt2

1182. Carnitine transferase (reversible)
   L-Carnitine [mitochondrion] + Alpha-Linolenoyl Coenzyme A [mitochondrion] + 0.0132414 prot_A2A8E7 [cytoplasm] → CoA [mitochondrion] + Alpha-Linolenyl Carnitine [mitochondrion]
   Genes: Cpt2

1183. Carnitine transferase
   CoA [mitochondrion] + Alpha-Linolenyl Carnitine [mitochondrion] + 0.0132414 prot_A2A8E7 [cytoplasm] → L-Carnitine [mitochondrion] + Alpha-Linolenoyl Coenzyme A [mitochondrion]
   Genes: Cpt2

1184. Carnitine transferase (reversible)
   L-Carnitine [mitochondrion] + Gamma-Linolenoyl Coenzyme A [mitochondrion] + 0.0132414 prot_A2A8E7 [cytoplasm] → CoA [mitochondrion] + Gamma-Linolenoylcarnitine [mitochondrion]
   Genes: Cpt2

1185. Carnitine transferase
   CoA [mitochondrion] + Gamma-Linolenoylcarnitine [mitochondrion] + 0.0132414 prot_A2A8E7 [cytoplasm] → L-Carnitine [mitochondrion] + Gamma-Linolenoyl Coenzyme A [mitochondrion]
   Genes: Cpt2

1186. Transport of 11-Octadecenoyl Carnitine into the Mitochondrial Matrix (reversible)
   L-Carnitine [mitochondrion] + 11-Octadecenoyl Coenzyme A [mitochondrion] + 0.0132414 prot_A2A8E7 [cytoplasm] → CoA [mitochondrion] + 11-Octadecenoyl Carnitine [mitochondrion]
   Genes: Cpt2

1187. Transport of 11-octadecenoyl carnitine into the mitochondrial matrix (reversible)
   11-Octadecenoyl Carnitine [mitochondrion] + 0.984743 prot_Q7TPW6 [cytoplasm] → 11-Octadecenoyl Carnitine [cytoplasm]
   Genes: Slc25a20

1188. Transport of 11-octadecenoyl carnitine into the mitochondrial matrix
   11-Octadecenoyl Carnitine [cytoplasm] + 0.984743 prot_Q7TPW6 [cytoplasm] → 11-Octadecenoyl Carnitine [mitochondrion]
   Genes: Slc25a20

1189. Transport of 11-Octadecenoyl Carnitine into the Mitochondrial Matrix
   CoA [mitochondrion] + 11-Octadecenoyl Carnitine [mitochondrion] + 0.0132414 prot_A2A8E7 [cytoplasm] → L-Carnitine [mitochondrion] + 11-Octadecenoyl Coenzyme A [mitochondrion]
   Genes: Cpt2

1190. Transport of Octadecenoyl Coenzyme A into Mitochondrial Matrix (reversible)
   L-Carnitine [mitochondrion] + Octadecenoyl Coenzyme A [mitochondrion] + 0.0132414 prot_A2A8E7 [cytoplasm] → CoA [mitochondrion] + Octadecenoyl Carnitine (Hypothetical, Position Of Double Bond Unknown) [mitochondrion]
   Genes: Cpt2

1191. Transport of Octadecenoyl Coenzyme A into Mitochondrial Matrix
   CoA [mitochondrion] + Octadecenoyl Carnitine (Hypothetical, Position Of Double Bond Unknown) [mitochondrion] + 0.0132414 prot_A2A8E7 [cytoplasm] → L-Carnitine [mitochondrion] + Octadecenoyl Coenzyme A [mitochondrion]
   Genes: Cpt2

1192. Pentadecanoate transport into the mitochondria (reversible)
   L-Carnitine [mitochondrion] + 0.0132414 prot_A2A8E7 [cytoplasm] + Pentadecanoyl Coenzyme A [mitochondrion] → CoA [mitochondrion] + Pentadecanoylcarnitine [mitochondrion]
   Genes: Cpt2

1193. Pentadecanoate transport into the mitochondria
   CoA [mitochondrion] + 0.0132414 prot_A2A8E7 [cytoplasm] + Pentadecanoylcarnitine [mitochondrion] → L-Carnitine [mitochondrion] + Pentadecanoyl Coenzyme A [mitochondrion]
   Genes: Cpt2

1194. R group transport into the mitochondria (reversible)
   R Total 3 Coenzyme A [mitochondrion] + L-Carnitine [mitochondrion] + 0.0132414 prot_A2A8E7 [cytoplasm] → R Total 3 Carnitine [mitochondrion] + CoA [mitochondrion]
   Genes: Cpt2

1195. R group transport into the mitochondria
   R Total 3 Carnitine [mitochondrion] + CoA [mitochondrion] + 0.0132414 prot_A2A8E7 [cytoplasm] → R Total 3 Coenzyme A [mitochondrion] + L-Carnitine [mitochondrion]
   Genes: Cpt2

1196. Carnitine transferase (reversible)
   L-Carnitine [mitochondrion] + 0.0132414 prot_A2A8E7 [cytoplasm] + Stearidonoyl Coenzyme A [mitochondrion] → CoA [mitochondrion] + 6Z,9Z,12Z,15Z-Octadecatetraenoylcarnitine [mitochondrion]
   Genes: Cpt2

1197. Carnitine transferase
   CoA [mitochondrion] + 0.0132414 prot_A2A8E7 [cytoplasm] + 6Z,9Z,12Z,15Z-Octadecatetraenoylcarnitine [mitochondrion] → L-Carnitine [mitochondrion] + Stearidonoyl Coenzyme A [mitochondrion]
   Genes: Cpt2

1198. Carnitine transferase (reversible)
   L-Carnitine [mitochondrion] + 0.0132414 prot_A2A8E7 [cytoplasm] + (9Z,12Z,15Z,18Z,21Z)-Tetracosapentaenoyl Coenzyme A [mitochondrion] → CoA [mitochondrion] + 9Z,12Z,15Z,18Z,21Z-Tetracosapentaenoylcarnitine [mitochondrion]
   Genes: Cpt2

1199. Carnitine transferase
   CoA [mitochondrion] + 0.0132414 prot_A2A8E7 [cytoplasm] + 9Z,12Z,15Z,18Z,21Z-Tetracosapentaenoylcarnitine [mitochondrion] → L-Carnitine [mitochondrion] + (9Z,12Z,15Z,18Z,21Z)-Tetracosapentaenoyl Coenzyme A [mitochondrion]
   Genes: Cpt2

1200. Carnitine transferase (reversible)
   L-Carnitine [mitochondrion] + 0.0132414 prot_A2A8E7 [cytoplasm] + Tetracosa-6,9,12,15,18-All-Cis-Pentaenoyl Coenzyme A [mitochondrion] → CoA [mitochondrion] + 6Z,9Z,12Z,15Z,18Z-Tetracosapentaenoylcarnitine [mitochondrion]
   Genes: Cpt2

1201. Carnitine transferase
   CoA [mitochondrion] + 0.0132414 prot_A2A8E7 [cytoplasm] + 6Z,9Z,12Z,15Z,18Z-Tetracosapentaenoylcarnitine [mitochondrion] → L-Carnitine [mitochondrion] + Tetracosa-6,9,12,15,18-All-Cis-Pentaenoyl Coenzyme A [mitochondrion]
   Genes: Cpt2

1202. Carnitine transferase (reversible)
   L-Carnitine [mitochondrion] + 0.0132414 prot_A2A8E7 [cytoplasm] + (9Z,12Z,15Z,18Z)-Tetracosatetraenoyl Coenzyme A [mitochondrion] → CoA [mitochondrion] + 9Z,12Z,15Z,18Z-Tetracosatetraenoylcarnitine [mitochondrion]
   Genes: Cpt2

1203. Carnitine transferase
   CoA [mitochondrion] + 0.0132414 prot_A2A8E7 [cytoplasm] + 9Z,12Z,15Z,18Z-Tetracosatetraenoylcarnitine [mitochondrion] → L-Carnitine [mitochondrion] + (9Z,12Z,15Z,18Z)-Tetracosatetraenoyl Coenzyme A [mitochondrion]
   Genes: Cpt2

1204. Carnitine transferase (reversible)
   L-Carnitine [mitochondrion] + 0.0132414 prot_A2A8E7 [cytoplasm] + Eicosa-5,8,11,14,17-All-Cis-Pentaenoyl Coenzyme A [mitochondrion] → CoA [mitochondrion] + 5Z,8Z,11Z,14Z,17Z-Eicosapentaenoylcarnitine [mitochondrion]
   Genes: Cpt2

1205. Carnitine transferase
   CoA [mitochondrion] + 0.0132414 prot_A2A8E7 [cytoplasm] + 5Z,8Z,11Z,14Z,17Z-Eicosapentaenoylcarnitine [mitochondrion] → L-Carnitine [mitochondrion] + Eicosa-5,8,11,14,17-All-Cis-Pentaenoyl Coenzyme A [mitochondrion]
   Genes: Cpt2

1206. Carnitine transferase (reversible)
   L-Carnitine [mitochondrion] + 0.0132414 prot_A2A8E7 [cytoplasm] + Myristoyl Coenzyme A [mitochondrion] → CoA [mitochondrion] + Tetradecenoylcarnitine(5) [mitochondrion]
   Genes: Cpt2

1207. Carnitine transferase
   CoA [mitochondrion] + 0.0132414 prot_A2A8E7 [cytoplasm] + Tetradecenoylcarnitine(5) [mitochondrion] → L-Carnitine [mitochondrion] + Myristoyl Coenzyme A [mitochondrion]
   Genes: Cpt2

1208. Palmitoyl Coenzyme A:L-Carnitine O-Palmitoyltransferase
   L-Carnitine [mitochondrion] + H+ [mitochondrion] + Malonyl Coenzyme A [mitochondrion] + 0.0132414 prot_A2A8E7 [cytoplasm] + 0.0469575 prot_A8ASF5 [cytoplasm] → Malonyl-Carnitin [mitochondrion] + CoA [mitochondrion]
   Genes: Cpt1a and Cpt2

1209. Palmitoyl Coenzyme A:L-Carnitine O-Palmitoyltransferase (reversible)
   Malonyl-Carnitin [mitochondrion] + CoA [mitochondrion] + 0.0132414 prot_A2A8E7 [cytoplasm] + 0.0469575 prot_A8ASF5 [cytoplasm] → L-Carnitine [mitochondrion] + H+ [mitochondrion] + Malonyl Coenzyme A [mitochondrion]
   Genes: Cpt1a and Cpt2

1210. Octanoyl-CoA:L-carnitine O-octanoyltransferase EC:2.3.1.137 (reversible)
   L-Carnitine [mitochondrion] + Octanoyl Coenzyme A (N-C8:0 Coenzyme A) [mitochondrion] + 9.24763 prot_Q9QZZ3 [cytoplasm] → Octanoyl Carnitine [mitochondrion] + CoA [mitochondrion]
   Genes: Crot

1211. Octanoyl-CoA:L-carnitine O-octanoyltransferase EC:2.3.1.137
   Octanoyl Carnitine [mitochondrion] + CoA [mitochondrion] + 13.859 prot_Q9QZZ3 [cytoplasm] → L-Carnitine [mitochondrion] + Octanoyl Coenzyme A (N-C8:0 Coenzyme A) [mitochondrion]
   Genes: Crot

1212. Active transport
   L-Carnitine [mitochondrion] + Propanoyl Coenzyme A [cytoplasm] → L-Carnitine [cytoplasm] + Propanoyl Coenzyme A [mitochondrion]

1213. Trans-Oct-2-Enoyl Coenzyme A Reductase
   NADP+ [mitochondrion] + Octanoyl Coenzyme A (N-C8:0 Coenzyme A) [mitochondrion] + 0.77893 prot_A2A845 [cytoplasm] → (2E)-Octenoyl Coenzyme A [mitochondrion] + H+ [mitochondrion] + NADPH [mitochondrion]
   Genes: Mecr

1214. Acyl-CoA Oxidase
   Octanoyl Coenzyme A (N-C8:0 Coenzyme A) [mitochondrion] + 0.285268 prot_A0A0J9YVH1 [cytoplasm] + Ubiquinone-10 [mitochondrion] → (2E)-Octenoyl Coenzyme A [mitochondrion] + Ubiquinol-10 [mitochondrion]
   Genes: Acox3

1215. Acyl-CoA Oxidase
   Octanoyl Coenzyme A (N-C8:0 Coenzyme A) [mitochondrion] + 5.60607 prot_A2A848 [cytoplasm] + Ubiquinone-10 [mitochondrion] → (2E)-Octenoyl Coenzyme A [mitochondrion] + Ubiquinol-10 [mitochondrion]
   Genes: Acox1

1216. Beta oxidation of long chain fatty acid
   CoA [mitochondrion] + FAD [mitochondrion] + H2O [mitochondrion] + NAD+ [mitochondrion] + 0.000219595 prot_A0A0G2JER1 [cytoplasm] + 0.00336015 prot_B1AR28 [cytoplasm] + 0.00405221 prot_Q8BMS1 [cytoplasm] + Myristoyl Coenzyme A [mitochondrion] → Acetyl Coenzyme A [mitochondrion] + Lauroyl Coenzyme A [mitochondrion] + FADH2 [mitochondrion] + H+ [mitochondrion] + NADH [mitochondrion]
   Genes: Acadvl and Hadha and Hadhb

1217. Beta oxidation of long chain fatty acid
   6 CoA [mitochondrion] + 6 FAD [mitochondrion] + 6 H2O [mitochondrion] + 6 NAD+ [mitochondrion] + 516.832 prot_Q07417 [cytoplasm] + Myristoyl Coenzyme A [mitochondrion] → 7 Acetyl Coenzyme A [mitochondrion] + 6 FADH2 [mitochondrion] + 6 H+ [mitochondrion] + 6 NADH [mitochondrion]
   Genes: Acads

1218. Beta oxidation of long chain fatty acid
   6 CoA [mitochondrion] + 6 FAD [mitochondrion] + 6 H2O [mitochondrion] + 6 NAD+ [mitochondrion] + 47.3706 prot_Q8BJT5 [cytoplasm] + Myristoyl Coenzyme A [mitochondrion] → 7 Acetyl Coenzyme A [mitochondrion] + 6 FADH2 [mitochondrion] + 6 H+ [mitochondrion] + 6 NADH [mitochondrion]
   Genes: Acadm

1219. Fatty Acid Beta Oxidation (C14->C14Oh), Mitochondrial
   FAD [mitochondrion] + H2O [mitochondrion] + 0.00336015 prot_B1AR28 [cytoplasm] + 0.00405221 prot_Q8BMS1 [cytoplasm] + Myristoyl Coenzyme A [mitochondrion] → (S)-3-Hydroxytetradecanoyl Coenzyme A [mitochondrion] + FADH2 [mitochondrion]
   Genes: Acadvl and Hadha

1220. Medium-Chain Acyl Coenzyme A Dehydrogenase
   FAD [mitochondrion] + 2.56323 prot_B1AR28 [cytoplasm] + Myristoyl Coenzyme A [mitochondrion] → (2E)-Tetradecenoyl Coenzyme A [mitochondrion] + FADH2 [mitochondrion]
   Genes: Acadvl

1221. Trans-Tetradec-2-Enoyl Coenzyme A Reductase (reversible)
   (2E)-Tetradecenoyl Coenzyme A [mitochondrion] + H+ [mitochondrion] + NADPH [mitochondrion] + 0.821066 prot_D6RHN4 [cytoplasm] → NADP+ [mitochondrion] + Myristoyl Coenzyme A [mitochondrion]
   Genes: Pecr

1222. Medium-Chain Acyl Coenzyme A Dehydrogenase
   FAD [mitochondrion] + 71.26 prot_A0A0R4J083 [cytoplasm] + Myristoyl Coenzyme A [mitochondrion] → (2E)-Tetradecenoyl Coenzyme A [mitochondrion] + FADH2 [mitochondrion]
   Genes: Acadl

1223. Trans-Tetradec-2-Enoyl Coenzyme A Reductase (reversible)
   (2E)-Tetradecenoyl Coenzyme A [mitochondrion] + H+ [mitochondrion] + NADPH [mitochondrion] + 0.251741 prot_A2A845 [cytoplasm] → NADP+ [mitochondrion] + Myristoyl Coenzyme A [mitochondrion]
   Genes: Mecr

1224. Medium-Chain Acyl Coenzyme A Dehydrogenase
   FAD [mitochondrion] + 89.5649 prot_Q8BJT5 [cytoplasm] + Myristoyl Coenzyme A [mitochondrion] → (2E)-Tetradecenoyl Coenzyme A [mitochondrion] + FADH2 [mitochondrion]
   Genes: Acadm

1225. (S)-3-Hydroxytetradecanoyl Coenzyme A Hydro-Lyase
   (2E)-Tetradecenoyl Coenzyme A [mitochondrion] + H2O [mitochondrion] + 0.00154275 prot_Q8BH95 [cytoplasm] + 0.00405221 prot_Q8BMS1 [cytoplasm] + 0.00157104 prot_Q9R0Z4 [cytoplasm] → (S)-3-Hydroxytetradecanoyl Coenzyme A [mitochondrion]
   Genes: Hadha and Ehhadh and Echs1

1226. Medium-Chain Acyl Coenzyme A Dehydrogenase
   FAD [mitochondrion] + 0.240008 prot_Q8BTY0 [cytoplasm] + Myristoyl Coenzyme A [mitochondrion] → (2E)-Tetradecenoyl Coenzyme A [mitochondrion] + FADH2 [mitochondrion]
   Genes: Acad9

1227. Trans-Tetradec-2-Enoyl Coenzyme A Reductase
   NADP+ [mitochondrion] + 0.821066 prot_D6RHN4 [cytoplasm] + Myristoyl Coenzyme A [mitochondrion] → (2E)-Tetradecenoyl Coenzyme A [mitochondrion] + H+ [mitochondrion] + NADPH [mitochondrion]
   Genes: Pecr

1228. Trans-Tetradec-2-Enoyl Coenzyme A Reductase
   NADP+ [mitochondrion] + 0.507425 prot_A2A845 [cytoplasm] + Myristoyl Coenzyme A [mitochondrion] → (2E)-Tetradecenoyl Coenzyme A [mitochondrion] + H+ [mitochondrion] + NADPH [mitochondrion]
   Genes: Mecr

Subsystem: Fatty acid oxidation